AGORA2 Lactobacillus reuteri F275 JCM 1112: genome-scale metabolic model of Lactobacillus reuteri F275 JCM 1112 (version 2.01)
AGORA2 reconstructs the metabolism of human-associated microbes: drafts from KBase/ModelSEED refined with the DEMETER pipeline (Heinken et al. 2023, PMID 36658342).

The model has 1014 reactions, 922 metabolites and 546 genes. Metabolites by compartment: cytoplasm 811, extracellular 111.
Reactions are grouped by the subsystem they have in other AGORA2 strains.

Subsystems (reactions, genes):
- Glycerophospholipid metabolism: 155, 17
- Exchange/demand reaction: 125, 116
- Fatty acid synthesis: 113, 7
- Transport, extracellular: 108, 54
- Nucleotide interconversion: 64, 30
- Cell wall biosynthesis: 48, 23
- Vitamin B12 metabolism: 32, 22
- Pyrimidine synthesis: 24, 15
- Glycolysis/gluconeogenesis: 21, 31
- Pentose phosphate pathway: 19, 18
- Folate metabolism: 18, 11
- Peptide metabolism: 18, 2
- Methionine and cysteine metabolism: 14, 13
- Pyruvate metabolism: 12, 21
- Vitamin B2 metabolism: 12, 12
- Purine synthesis: 11, 13
- Pyrimidine catabolism: 11, 5
- Starch and sucrose metabolism: 11, 3
- NAD metabolism: 10, 9
- Purine catabolism: 9, 11
- Alanine and aspartate metabolism: 9, 10
- Respiration: 9, 17
- Aminosugar metabolism: 9, 9
- Fatty acid oxidation: 8, 4
- CoA synthesis: 8, 7
- Glycine, serine, alanine, and threonine metabolism: 8, 5
- Arginine and proline metabolism: 8, 10
- Lysine metabolism: 7, 8
- Valine, leucine, and isoleucine metabolism: 6, 6
- Fructose and mannose metabolism: 6, 8
- Galactose metabolism: 6, 7
- Pentose and glucuronate interconversions: 5, 8
- Butanoate metabolism: 5, 4
- Terpenoid backbone biosynthesis: 5, 3
- Squalene and cholesterol synthesis: 5, 5
- Heme synthesis: 5, 5
- Propanoate metabolism: 4, 6
- Ubiquinone and other terpenoid-quinone biosynthesis: 4, 3
- Cholesterol metabolism: 4, 2
- Vitamin B6 metabolism: 4, 1
- Plant polysaccharide degradation: 4, 2
- Bile acid metabolism: 4, 1
- Glutamate metabolism: 4, 4
- Thiamine metabolism: 4, 6
- Urea cycle: 3, 3
- Citric acid cycle: 3, 2
- Lipopolysaccharide biosynthesis: 3, 3
- Nucleotide salvage pathway: 3, 3
- Inositol phosphate metabolism: 3, 1
- Glutathione metabolism: 2, 4
- Biotin metabolism: 2, 3
- tRNA Charging: 2, 2
- Phenylalanine metabolism: 2, 2
- Aminobenzoate degradation: 1, 1
- Tryptophan metabolism: 1, 1
- Benzoate degradation: 1, 1
- Tetrahydrobiopterin metabolism: 1, 1
- Biosynthesis of siderophore group nonribosomal peptides: 1, 1
- Glyoxylate and dicarboxylate metabolism: 1, 0
- Oxidative phosphorylation: 1, 1
- Lipoate metabolism: 1, 2
- Nucleotide sugar metabolism: 1, 1
- ROS detoxification: 1, 2
- Others: 1, 1
- Sulfur metabolism: 1, 2
- Tyrosine metabolism: 1, 2
- Unassigned: 1, 1
- Reactions with no subsystem: 1, 0

Biomass reaction biomass525: 0.0078094 acyl carrier protein + 0.092476 Peptidoglycan polymer (n subunits) + 0.50006 L-alanine + 0.0078094 S-Adenosyl-L-methionine + 0.28827 L-arginine + 0.23468 L-asparagine + 0.23468 L-aspartate + 40.1701 ATP + 0.0078094 calcium(2+) + 0.0078094 Chloride + 0.0078094 Coenzyme A + 0.0078094 Co2+ + 0.12988 CTP + 0.0078094 Cu2+ + 0.08898 L-cysteine + 0.011747 dATP + 0.011747 dCTP + 0.011747 dGTP + DNA replication + 0.011747 dTTP + 0.0078094 Flavin adenine dinucleotide oxidized + 0.0078094 Fe2+ + 0.0078094 Fe3+ + 0.25601 L-glutamine + 0.25601 L-glutamate + 0.5958 Glycine + 0.001806 glycerol teichoic acid (n=45), linked, unsubstituted + 0.001806 glycerol teichoic acid (n=45), linked, D-ala substituted + 0.001806 glycerol teichoic acid (n=45), linked, glucose substituted + 0.2091 GTP + 34.7965 Water + 0.092623 L-histidine + 0.28255 L-isoleucine + 0.0078094 potassium + 0.43866 L-leucine + 0.33355 L-lysine + 0.14934 L-methionine + 0.0078094 magnesium + 0.0078094 Mn2+ + 0.0078094 Nicotinamide adenine dinucleotide + 0.0078094 Nicotinamide adenine dinucleotide phosphate + 0.18056 L-phenylalanine + 0.21543 L-proline + Protein biosynthesis + 0.0078094 Pyridoxal 5-phosphate + 0.0078094 Riboflavin + RNA transcription + 0.2097 L-serine + 0.0078094 sulfate + 0.001885 minor teichoic acid (acetylgalactosamine glucose phosphate, n=30) + 0.24665 L-threonine + 0.055157 L-tryptophan + 0.13425 L-tyrosine + 0.092476 Undecaprenyl diphosphate + 0.14027 UTP + 0.4116 L-valine + 0.0078094 Zinc => 0.092476 Peptidoglycan polymer (n-1 subunits) + 40 ADP + 0.0078094 apoprotein + Produced biomass + 40 proton + 39.9922 hydrogenphosphate + 0.6024 Diphosphate